AGORA2 Bacillus cereus MC118: Nucleotide interconversion
Organism: Bacillus cereus MC118
79 reactions and 77 genes.

reaction | equation | compartment | EC | gene rule | PMID
2,3-Cyclic UMP 3-nucleotidohydrolase | 2,3-cyclic UMP(1-) + Water → 3-UMP(2-) + proton | cytosol | 3.1.4.16 | II1_RS04585 or WP_002160580.1 or II1_RS06455 or WP_002160865.1 or II1_RS16500 | -
2,3-Cyclic CMP 3-nucleotidohydrolase | 2,3-Cyclic CMP + Water → 3-cmp + proton | cytosol | 3.1.4.16 | WP_002160580.1 or II1_RS04585 or II1_RS16500 or WP_002160865.1 or II1_RS06455 | -
2,3-Cyclic AMP 3-nucleotidohydrolase | 2,3-Cyclic AMP + Water → 3-AMP(2-) + proton | cytosol | 3.1.4.16 | II1_RS04585 or WP_002160580.1 or II1_RS16500 or II1_RS06455 or WP_002160865.1 | -
2,3-Cyclic GMP 3-nucleotidohydrolase | 2,3-Cyclic GMP + Water → 3-GMP + proton | cytosol | 3.1.4.16 | II1_RS04585 or WP_002160580.1 or II1_RS06455 or WP_002160865.1 or II1_RS16500 | -
Adenylate Kinase | AMP + ATP ⇌ 2 ADP | cytosol | 2.7.4.3 | 1053218.3.3138_17.peg | -
Adentylate Kinase (GTP) | AMP + GTP ⇌ ADP + GDP | cytosol | 2.7.4.10, 2.7.4.4 | 1053218.3.3138_17.peg | -
Adenylate Cyclase | ATP → 3,5-cyclic AMP(1-) + Diphosphate | cytosol | 4.6.1.1 | II1_RS20970 or II1_RS20970 | -
ADPribose Diphosphatase | ADPribose + Water → AMP + 2 proton + alpha-D-Ribose 5-phosphate | cytosol | 3.6.1.13 | WP_002158159.1 or II1_RS16650 or WP_002014941.1 | -
3, 5-Bisphosphate Nucleotidase | Water + adenosine 3,5-bismonophosphate(4-) → AMP + hydrogenphosphate | cytosol | 3.1.3.7, 3.1.3.97 | - | -
ATPcytidine 5-Phosphotransferase | ATP + Cytidine → ADP + CMP + proton | cytosol | 2.7.1.213, 2.7.1.48 | II1_RS01030 or (II1_RS24085 or WP_002015274.1 or WP_002161281.1 or WP_002161344.1 or II1_RS23730) | -
cytidine kinase (GTP) | Cytidine + GTP → CMP + GDP + proton | cytosol | 2.7.1.213, 2.7.1.48 | II1_RS01030 or (WP_002015274.1 or II1_RS24085 or WP_002161344.1 or II1_RS23730 or WP_002161281.1) | -
Cytidylate Kinase (CMP) | ATP + CMP ⇌ ADP + CDP | cytosol | 2.7.4.14, 2.7.4.25 | WP_002158601.1 or II1_RS12160 | -
adenylate kinase (CTP) | AMP + CTP ⇌ ADP + CDP | cytosol | - | 1053218.3.3138_17.peg | -
Nucleoside-Diphosphate Kinase (ATP:CDP) | ATP + CDP ⇌ ADP + CTP | cytosol | 2.7.4.6 | II1_RS12070 or WP_002064527.1 | -
ribonucleoside-triphosphate reductase (CTP) | CTP + Reduced thioredoxin → dCTP + Water + Oxidized thioredoxin | cytosol | 1.17.4.2 | II1_RS21780 or WP_002160930.1 | -
adenylate kinase (dCTP) | AMP + dCTP ⇌ ADP + dCDP | cytosol | - | 1053218.3.3138_17.peg | -
Cytidylate Kinase (dCMP) | ATP + dCMP ⇌ ADP + dCDP | cytosol | 2.7.4.13, 2.7.4.14, 2.7.4.25 | II1_RS12160 or WP_002158601.1 | -
Nucleoside-Diphosphate Kinase (ATP:dCDP) | ATP + dCDP ⇌ ADP + dCTP | cytosol | 2.7.4.6 | II1_RS12070 or WP_002064527.1 | -
Ribonucleoside-Diphosphate Reductase (CDP) | CDP + Reduced thioredoxin → dCDP + Water + Oxidized thioredoxin | cytosol | 1.17.4.1 | II1_RS07965 and II1_RS07980 and unknown gene | -
Deoxyuridine Kinase (ATP:Deoxyuridine) | ATP + Deoxyuridine → ADP + dUMP + proton | cytosol | 2.7.1.145, 2.7.1.21 | (II1_RS05995 or WP_002016305.1) or WP_002158654.1 | -
Thymidylate Synthase | dUMP + 5,10-Methylenetetrahydrofolate → 7,8-Dihydrofolate + dTMP | cytosol | 2.1.1.45 | 1053218.3.3842_20.peg | -
DTMP Kinase | ATP + dTMP → ADP + dTDP | cytosol | 2.7.4.12, 2.7.4.13, 2.7.4.9 | II1_RS15395 or WP_002159643.1 | -
adenylate kinase (dTTP) | AMP + dTTP ⇌ ADP + dTDP | cytosol | - | 1053218.3.3138_17.peg | -
Nucleoside-Diphosphate Kinase (ATP:dTDP) | ATP + dTDP ⇌ ADP + dTTP | cytosol | 2.7.4.6 | II1_RS12070 or WP_002064527.1 | -
ATP:dUMP Phosphotransferase | ATP + dUMP ⇌ ADP + dUDP | cytosol | 3.2.1.18 | (WP_001257739.1 or II1_RS08865) or WP_002159643.1 | -
adenylate kinase (dUTP) | AMP + dUTP ⇌ ADP + dUDP | cytosol | - | 1053218.3.3138_17.peg | -
Nucleoside-Diphosphate Kinase (ATP:dUDP) | ATP + dUDP ⇌ ADP + dUTP | cytosol | 2.7.4.6 | II1_RS12070 or WP_002064527.1 | -
Deoxyuridine Phosphorylase | Deoxyuridine + hydrogenphosphate ⇌ 2-Deoxy-D-ribose 1-phosphate + uracil | cytosol | 2.4.2.1, 2.4.2.2, 2.4.2.3, 2.4.2.4 | (II1_RS16690 or II1_RS12320 or II1_RS16325) or (WP_002158325.1 or WP_002160604.1 or II1_RS09395 or II1_RS16695) or (WP_001078443.1 or WP_002158622.1) | -
Inosine hydrolase | Water + Inosine → Hypoxanthine + D-ribose | cytosol | 3.2.2.8 | (II1_RS21945 or WP_016100549.1 or II1_RS27255 or II1_RS01480 or II1_RS13065) or WP_002160263.1 | -
hypoxanthine dehydrogenase | Water + Hypoxanthine + Nicotinamide adenine dinucleotide → proton + Nicotinamide adenine dinucleotide - reduced + Xanthine | cytosol | 1.17.1.4 | II1_RS03035 or II1_RS03030 or II1_RS03025 | -
Purine-Nucleoside Phosphorylase (Xanthosine) | hydrogenphosphate + xanthosine ⇌ alpha-D-Ribose 1-phosphate + Xanthine | cytosol | 2.4.2.-, 2.4.2.1 | (II1_RS16690 or II1_RS12320 or II1_RS16325) or (WP_001078443.1 or WP_002158622.1) | -
Purine-Nucleoside Phosphorylase (Adenosine) | Adenosine + hydrogenphosphate ⇌ Adenine + alpha-D-Ribose 1-phosphate | cytosol | 2.4.2.1 | (II1_RS12320 or II1_RS16690 or II1_RS16325) or (WP_001078443.1 or WP_002158622.1) | -
adenine deaminase | Adenine + Water + proton → Hypoxanthine + Ammonium | cytosol | 3.5.4.2 | WP_002161329.1 or II1_RS23995 | -
Hypoxanthine:Oxygen Oxidoreductase | Water + Hypoxanthine + O2 → Hydrogen peroxide + Xanthine | cytosol | 1.17.3.2 | WP_002160930.1 | -
Nucleoside-Diphosphate Kinase (ATP:GDP) | ATP + GDP ⇌ ADP + GTP | cytosol | 2.7.4.6 | II1_RS12070 or WP_002064527.1 | -
Nucleoside-Diphosphate Kinase (ATP:DIDP) | ATP + dIDP ⇌ ADP + dITP(4-) | cytosol | 2.7.4.6 | WP_002064527.1 | -
Nucleoside-Diphosphate Kinase (ATP:UDP) | ATP + UDP ⇌ ADP + UTP | cytosol | 2.7.4.6 | 1053218.3.2999_16.peg | -
CTP Synthase (NH3) | ATP + Ammonium + UTP → ADP + CTP + 2 proton + hydrogenphosphate | cytosol | 6.3.4.2 | (WP_002157853.1 or II1_RS05955) or (II1_RS02755 or WP_002160237.1) | -
UTPcytidine 5-phosphotransferase | Cytidine + UTP → CMP + proton + UDP | cytosol | 2.7.1.48 | II1_RS01030 or (WP_002015274.1 or II1_RS24085 or WP_002161344.1 or II1_RS23730 or WP_002161281.1) | -
ribonucleoside-triphosphate reductase (UTP) | Reduced thioredoxin + UTP → dUTP + Water + Oxidized thioredoxin | cytosol | 1.17.4.2 | II1_RS21780 or WP_002160930.1 | -
Uridine triphosphate:AMP phosphotransferase | AMP + UTP ⇌ ADP + UDP | cytosol | 2.7.4.10 | 1053218.3.3138_17.peg | -
ATP:nucleoside-phosphate phosphotransferase | ATP + Nucleoside phosphate ⇌ ADP + Nucleoside diphosphate | cytosol | - | II1_RS08865 or WP_001257739.1 | -
NTP phosphohydrolase | Water + Nucleoside triphosphate ⇌ proton + Nucleoside diphosphate + hydrogenphosphate | cytosol | - | WP_002160328.1 | -
5-Nucleotidase (AMP) | AMP + Water → Adenosine + hydrogenphosphate | cytosol | 3.1.3.5 | II1_RS16620 | -
Adenosine Kinase | Adenosine + ATP → ADP + AMP + proton | cytosol | 2.7.1.20, 2.7.1.74 | II1_RS02540 or WP_002160265.1 | -
Ribonucleoside-Diphosphate Reductase (ADP) | ADP + Reduced thioredoxin → dADP + Water + Oxidized thioredoxin | cytosol | 1.17.4.1 | II1_RS07965 and II1_RS07980 and unknown gene | -
adenylate kinase (dATP) | AMP + dATP ⇌ ADP + dADP | cytosol | - | 1053218.3.3138_17.peg | -
guanylate kinase (GMPdATP) | dATP + GMP ⇌ dADP + GDP | cytosol | 2.7.4.8 | WP_001257739.1 or II1_RS08865 | -
Nucleoside-Diphosphate Kinase (ATP:dADP) | ATP + dADP ⇌ ADP + dATP | cytosol | 2.7.4.6 | II1_RS12070 or WP_002064527.1 | -
ATP:AMP Phosphotransferase Ec:2.7.4.11 | ATP + dAMP(2-) ⇌ ADP + dADP | cytosol | 2.7.4.11 | WP_002091536.1 or II1_RS13840 | -
Ribonucleoside-Diphosphate Reductase (GDP) | GDP + Reduced thioredoxin → dGDP + Water + Oxidized thioredoxin | cytosol | 1.17.4.1 | unknown gene and II1_RS07965 and II1_RS07980 | -
adenylate kinase (dGTP) | AMP + dGTP ⇌ ADP + dGDP | cytosol | - | 1053218.3.3138_17.peg | -
Deoxyguanylate Kinase (dGMP:ATP) | ATP + dGMP ⇌ ADP + dGDP | cytosol | 2.7.4.12, 2.7.4.13, 2.7.4.8 | (WP_001257739.1 or II1_RS08865) or (WP_001257739.1 or II1_RS08865) | -
Nucleoside-Diphosphate Kinase (ATP:dGDP) | ATP + dGDP ⇌ ADP + dGTP | cytosol | 2.7.4.6 | II1_RS12070 or WP_002064527.1 | -
Nucleoside triphosphate tripolyhydrolase | dGTP + Water → Deoxyguanosine + triphosphate(5-) | cytosol | 3.1.5.1 | II1_RS17605 | -
ATP:Deoxyguanosine 5-Phosphotransferase | ATP + Deoxyguanosine → ADP + dGMP + proton | cytosol | 2.7.1.113 | ((II1_RS01705 or II1_RS01700 or WP_002159650.1) and (II1_RS01700 or II1_RS01705)) or (WP_002159650.1 or II1_RS01705 or II1_RS01700) | -
5-Nucleotidase (dGMP) | dGMP + Water → Deoxyguanosine + hydrogenphosphate | cytosol | 3.1.3.5, 3.1.3.89 | II1_RS16620 | -
adenylate kinase (Inorganic triphosphate) | AMP + triphosphate(5-) ⇌ ADP + Diphosphate | cytosol | 2.7.4.3 | II1_RS13840 or WP_002091536.1 | -
Ribonucleoside-Diphosphate Reductase (UDP) | Reduced thioredoxin + UDP → dUDP + Water + Oxidized thioredoxin | cytosol | 1.17.4.1 | unknown gene and II1_RS07980 and II1_RS07965 | -
ribonucleoside-triphosphate reductase (ATP) | ATP + Reduced thioredoxin → dATP + Water + Oxidized thioredoxin | cytosol | 1.17.4.2 | II1_RS21780 or WP_002160930.1 | -
ribonucleoside-triphosphate reductase (GTP) | GTP + Reduced thioredoxin → dGTP + Water + Oxidized thioredoxin | cytosol | 1.17.4.2 | II1_RS21780 or WP_002160930.1 | -
Sulfate Adenylyltransferase | ATP + proton + sulfate → 5-adenylyl sulfate(2-) + Diphosphate | cytosol | 2.7.7.4 | 1053218.3.3875_4.peg or 1053218.3.3877_11.peg | -
Adenylyl-Sulfate Kinase | 5-adenylyl sulfate(2-) + ATP → ADP + proton + Phosphoadenosine phosphosulfate | cytosol | 2.7.1.25 | 1053218.3.2953.peg | -
Thymidine Kinase (ATP:Thymidine) | ATP + Thymidine → ADP + dTMP + proton | cytosol | 2.7.1.145, 2.7.1.21 | (WP_002016305.1 or II1_RS05995) or WP_002158654.1 | -
UMP Kinase | ATP + UMP ⇌ ADP + UDP | cytosol | 2.7.4.14, 2.7.4.22, 2.7.4.4 | (II1_RS13840 or WP_002091536.1) or (II1_RS08865 or WP_001257739.1) | -
Adenylosuccinate Synthase | L-aspartate + GTP + IMP → N6-(1,2-Dicarboxyethyl)-AMP + GDP + 2 proton + hydrogenphosphate | cytosol | 6.3.4.4 | 1053218.3.4267.peg | -
ITPcytidine 5-phosphotransferase | Cytidine + ITP(3-) → CMP + proton + IDP(3-) | cytosol | 2.7.4.14 | WP_002158601.1 or II1_RS12160 | -
Nucleoside-Diphosphate Kinase (ATP:IDP) | ATP + IDP(3-) ⇌ ADP + ITP(3-) | cytosol | 2.7.4.6 | II1_RS12070 or WP_002064527.1 | -
Deoxyadenosine Kinase | ATP + 2-deoxyadenosine → ADP + dAMP(2-) + proton | cytosol | 2.7.1.145, 2.7.1.74, 2.7.1.76 | (II1_RS01700 or II1_RS01705 or WP_002159650.1) and (II1_RS01705 or II1_RS01700) | -
5-Nucleotidase (dAMP) | dAMP(2-) + Water → 2-deoxyadenosine + hydrogenphosphate | cytosol | 3.1.3.5, 3.1.3.89 | II1_RS16620 | -
Guanylate Kinase (GMP:ATP) | ATP + GMP ⇌ ADP + GDP | cytosol | 2.7.4.8 | (II1_RS08865 or WP_001257739.1) or (II1_RS08865 or WP_001257739.1) | -
GMP Reductase | GMP + 2 proton + Nicotinamide adenine dinucleotide phosphate - reduced → IMP + Nicotinamide adenine dinucleotide phosphate + Ammonium | cytosol | 1.7.1.7 | 1053218.3.5014.peg | -
IMP Dehydrogenase | Water + IMP + Nicotinamide adenine dinucleotide → proton + Nicotinamide adenine dinucleotide - reduced + Xanthosine 5-phosphate | cytosol | 1.1.1.205 | 1053218.3.5099_19.peg | -
GMP Synthase | ATP + L-glutamine + Water + Xanthosine 5-phosphate → AMP + L-glutamate + GMP + 2 proton + Diphosphate | cytosol | 6.3.5.2 | 1053218.3.4116_17.peg or 1053218.3.5250_17.peg | -
5-Nucleotidase (GMP) | GMP + Water → Guanosine + hydrogenphosphate | cytosol | 3.1.3.5 | II1_RS16620 | -
Guanosine ribohydrolase | Guanosine + Water → Guanine + D-ribose | cytosol | 3.2.2.1 | WP_016100549.1 or II1_RS21945 or II1_RS27255 or II1_RS13065 or II1_RS01480 | -
Guanosine Aminohydrolase | Guanosine + Water + proton ⇌ Ammonium + xanthosine | cytosol | 3.5.4.15 | WP_002158666.1 or II1_RS11910 | -
Xanthosine hydrolase | Water + xanthosine → D-ribose + Xanthine | cytosol | 3.2.2.8 | II1_RS27255 or II1_RS21945 or WP_016100549.1 or II1_RS01480 or II1_RS13065 | -
5-Nucleotidase (XMP) | Water + Xanthosine 5-phosphate → hydrogenphosphate + xanthosine | cytosol | 3.1.3.5 | II1_RS16620 | -

Genes: II1_RS04585, WP_002160580.1, II1_RS06455, WP_002160865.1, II1_RS16500, WP_002161329.1, II1_RS23995, 1053218.3.3138_17.peg, II1_RS13840, WP_002091536.1, II1_RS20970, II1_RS02540, WP_002160265.1, WP_002158159.1, II1_RS16650, WP_002014941.1, 1053218.3.2953.peg, 1053218.3.4267.peg, WP_002157853.1, II1_RS05955, II1_RS02755, WP_002160237.1, II1_RS01030, II1_RS24085, WP_002015274.1, WP_002161281.1, WP_002161344.1, II1_RS23730, WP_002158601.1, II1_RS12160, II1_RS01700, II1_RS01705, WP_002159650.1, WP_001257739.1, II1_RS08865, II1_RS15395, WP_002159643.1, II1_RS05995, WP_002016305.1, WP_002158654.1, II1_RS16690, II1_RS12320, II1_RS16325, WP_002158325.1, WP_002160604.1, II1_RS09395, II1_RS16695, WP_001078443.1, WP_002158622.1, 1053218.3.5014.peg, 1053218.3.4116_17.peg, 1053218.3.5250_17.peg, WP_016100549.1, II1_RS21945, II1_RS27255, II1_RS13065, II1_RS01480, II1_RS03035, II1_RS03030, II1_RS03025, 1053218.3.5099_19.peg, WP_002160263.1, II1_RS12070, WP_002064527.1, 1053218.3.2999_16.peg, II1_RS16620, WP_002160328.1, II1_RS17605, II1_RS07965, II1_RS07980, II1_RS21780, WP_002160930.1, 1053218.3.3875_4.peg, 1053218.3.3877_11.peg, 1053218.3.3842_20.peg, WP_002158666.1, II1_RS11910